C_acetobutylicum (DriesClose/Validation-PaRMMoSaHN): propanoyl-CoA degradation II
Organism: an organism or community that the file does not name
7 reactions and 1 gene.

1. 3-Hydroxypropionyl-CoA hydro-lyase, EC 4.2.1.116
   3-Hydroxypropanoyl-CoA <-> H2O + Acrylyl-CoA  (cytosol)
   Genes: BCPNCO_13905

2. rxn02260, EC 3.1.2.4
   H2O + 3-Hydroxypropanoyl-CoA -> 2 H+ + CoA + Hydracrylic acid  (cytosol)
   Genes: BCPNCO_13905

3. 3-hydroxypropanoate:NAD+ oxidoreductase, EC 1.1.1.59
   NAD + Hydracrylic acid <-> H+ + NADH + 3-Oxopropanoate  (cytosol)

4. rxn02261, EC 3.1.2.4
   H2O + 3-Hydroxypropanoyl-CoA -> 2 H+ + CoA + Hydracrylic acid  (cytosol)
   Genes: BCPNCO_13905

5. 3-Hydroxy-2-methylpropanoyl-CoA hydrolase, EC 3.1.2.4
   H2O + 3-Hydroxyisobutyryl-CoA -> 2 H+ + CoA + 3-Hydroxyisobutyrate  (cytosol)
   Genes: BCPNCO_13905

6. (S)-3-Hydroxyisobutyryl-CoA hydrolase, EC 3.1.2.4
   H2O + (S)-3-Hydroxyisobutyryl-CoA -> H+ + CoA + 3-Hydroxyisobutyrate  (cytosol)
   Genes: BCPNCO_13905

7. 3-Hydroxy-2-methylpropanoyl-CoA hydrolase, EC 3.1.2.4
   H2O + 3-Hydroxyisobutyryl-CoA -> 2 H+ + CoA + (2R)-3-hydroxy-2-methylpropanoate  (cytosol)
   Genes: BCPNCO_13905